A KEGG organism pathway
Organism: Pantoea ananatis LMG 5342 (Prokaryotes > Bacteria > Enterobacteria > Pantoea)
Derived from the reference map by orthology, which does not show that the pathway is active here.

## Reaction sequence 1
(1) Nitrate <=> Nitrite. Nitrite + Acceptor + H2O <=> Nitrate + Reduced acceptor (R00798, EC 1.7.99.-). Catalysed by assimilatory nitrate reductase catalytic subunit: nasA (PANA5342_2551).
(2) Nitrite => Ammonia. Ammonia + 3 NAD+ + 2 H2O <=> Nitrite + 3 NADH + 3 H+ (R00787, EC 1.7.1.4). Catalysed by nitrite reductase [NAD(P)H]: nasB (PANA5342_2552). Alternatively: Ammonia + 3 NADP+ + 2 H2O <=> Nitrite + 3 NADPH + 3 H+ (R00789, EC 1.7.1.4). Catalysed by nitrite reductase [NAD(P)H]: nasB.

## Further reactions
* Ammonia => L-Glutamine. ATP + L-Glutamate + Ammonia <=> ADP + Orthophosphate + L-Glutamine (R00253, EC 6.3.1.2). Catalysed by glutamine synthetase: glnA (PANA5342_0102).
* L-Glutamate <=> Ammonia. L-Glutamate + NAD+ + H2O <=> 2-Oxoglutarate + Ammonia + NADH + H+ (R00243, EC 1.4.1.3). Catalysed by glutamate dehydrogenase (NAD(P)+): gdhA1 (PANA5342_p10068).
* L-Glutamate <=> Ammonia. L-Glutamate + NADP+ + H2O <=> 2-Oxoglutarate + Ammonia + NADPH + H+ (R00248, EC 1.4.1.13, 1.4.1.3). Catalysed by glutamate dehydrogenase (NAD(P)+): gdhA1; glutamate synthase (NADPH) large chain: gltB (PANA5342_3884).
* L-Glutamine => L-Glutamate. 2 L-Glutamate + NADP+ <=> L-Glutamine + 2-Oxoglutarate + NADPH + H+ (R00114, EC 1.4.1.13). Catalysed by glutamate synthase (NADPH) large chain: gltB.
* CO2 => HCO3-. HCO3- + H+ <=> CO2 + H2O (R10092, EC 4.2.1.1). Catalysed by carbonic anhydrase: can1 (PANA5342_0608), cynT (PANA5342_2980), can3 (PANA5342_3546).

## Other genes on the map
* nasF (PANA5342_2555): nitrate transport protein [K15576]
* nasE (PANA5342_2554): nitrate transport permease protein [K15577]
* nasD (PANA5342_2553): nitrate ABC transporter, ATPase subunits C and D [K15578; EC 7.3.2.4]

The pathway described above: Nitrogen metabolism - Pantoea ananatis LMG 5342
KEGG pathway plf00910
Class: Metabolism > Energy metabolism

## Modules complete in this genome
* Assimilatory nitrate reduction, nitrate => ammonia (M00531)
